all-trans-farnesol biosynthesis in Klebsiella pneumoniae subsp. pneumoniae HS11286
Subsystem of Klebsiella_pneumoniae_subsp._pneumoniae_HS11286_Metacyc (JunGeng/Microbiota-D3), a genome-scale metabolic model of Klebsiella pneumoniae subsp. pneumoniae HS11286. It holds 3 reactions and 2 genes.

1. isopentenyl-diphosphate Delta-isomerase;isopentenyl-diphosphate delta-isomerase;isopentenyl diphosphate isomerase;isopentenyl pyrophosphate isomerase;IPP isomerase, EC 5.3.3.2
   isopentenyl diphosphate <=> dimethylallyl diphosphate  (system)
   Genes: KPHS_43850 [YP_005228685.1]

2. geranyl pyrophosphate synthase;dimethylallyltransferase;geranylpyrophosphate synthase;geranyl diphosphate synthase;dimethylallyltranstransferase, EC 2.5.1.1
   dimethylallyl diphosphate + isopentenyl diphosphate => geranyl diphosphate + diphosphate  (system)
   Genes: KPHS_11130 [YP_005225413.1]

3. farnesyl diphosphate synthase;omega,E,E-farnesyl diphosphate synthase;farnesyl pyrophosphate synthase, EC 2.5.1.10
   isopentenyl diphosphate + geranyl diphosphate => (2E,6E)-farnesyl diphosphate + diphosphate  (system)
   Genes: KPHS_11130 [YP_005225413.1]

Genes: KPHS_43850, KPHS_11130